One subsystem of new_model_v3 (LewisLabUCSD/celegans_reconciliation), a genome-scale metabolic model of an organism or community that the file does not name: 19 reactions and 32 genes.

1. Protein synthesis (mitochondrial)
   2.324 H2O + 0.324 ATP + 2 GTP + 0.026832 L-Tyrosyl-tRNA(Tyr) + 0.020458 L-Methionyl-tRNA (Met) + 0.045815 L-Seryl-tRNA(Ser) + 0.064946 L-Aspartyl-tRNA(Asp) + 0.094618 Glycyl-tRNA(Gly) + 0.043238 L-Prolyl-tRNA(Pro) + 0.008665 L-Cysteinyl-tRNA(Cys) + 0.067386 L-Glutamyl-tRNA(Glu) + 0.037694 L-Glutaminyl-tRNA(Gln) + 0.035405 L-Asparaginyl-tRNA(Asn) + 0.048846 L-Arginyl-tRNA(Arg) + 0.008944 L-Tryptophanyl-tRNA(Trp) + 0.035592 L-Phenylalanyl-tRNA(Phe) + 0.01782 L-Histidyl-tRNA(His) + 0.049868 L-Threonyl-tRNA(Thr) + 0.082051 L-Leucyl-tRNA(Leu) + 0.053231 L-Isoleucyl-tRNA(Ile) + 0.071622 L-Lysine-tRNA (Lys) + 0.111867 L-Alanyl-tRNA(Ala) + 0.075105 L-Valyl-tRNA(Val) -> 2.324 H+ + 0.324 ADP + 2.324 Phosphate + 2 GDP + 0.026832 tRNA(Tyr) + 0.020458 tRNA(Met) + 0.045815 tRNA(Ser) + 0.064946 tRNA(Asp) + 0.094618 tRNA(Gly) + 0.043238 tRNA(Pro) + 0.008665 tRNA(Cys) + 0.067386 tRNA (Glu) + 0.037694 tRNA(Gln) + 0.035405 tRNA(Asn) + 0.048846 tRNA(Arg) + 0.008944 tRNA(Trp) + 0.035592 tRNA(Phe) + 0.01782 tRNA(His) + 0.049868 tRNA(Thr) + 0.082051 tRNA(Leu) + 0.053231 tRNA(Ile) + 0.071622 tRNA(Lys) + 0.111867 tRNA(Ala) + 0.075105 tRNA(Val) + Mitochondrial protein  (mitochondrion)
   Genes: NA

2. Assembly of body biomass (with storage)
   0.117468 triacylglycerol [cytosol] + 0.230149 Glycogen C6H10O5 [cytosol] + 0.029368 Trehalose [cytosol] + 0.207025 Collagen [cytosol] + 1.15265 Mitochondrial protein [mitochondrion] + 4.02871 Non-mitochondrial protein [cytosol] + 0.188823 RNA (biomass) [cytosol] + 0.130046 Phospholipids [cytosol] + 0.058654 Glycan pool [cytosol] + 1e-05 Minor components of biomass [cytosol] -> Body Biomass [cytosol]
   Genes: NA

3. Drain of Biomass
   16 ATP + 16 H2O + Body Biomass -> 16 ADP + 16 H+ + 16 Phosphate  (cytosol)
   Genes: NA

4. Assembly of body biomass (without storage)
   0.243935 Collagen [cytosol] + 1.35815 Mitochondrial protein [mitochondrion] + 4.747 Non-mitochondrial protein [cytosol] + 0.222489 RNA (biomass) [cytosol] + 0.153233 Phospholipids [cytosol] + 0.069111 Glycan pool [cytosol] + 1e-05 Minor components of biomass [cytosol] -> Body Biomass [cytosol]
   Genes: NA

5. Assembly of embryonic biomass
   0.116853 triacylglycerol [cytosol] + 0.228944 Glycogen C6H10O5 [cytosol] + 0.029215 Trehalose [cytosol] + 1.14661 Mitochondrial protein [mitochondrion] + 4.58014 Non-mitochondrial protein [cytosol] + 0.187835 RNA (biomass) [cytosol] + 0.016249 DNA (biomass) [cytosol] + 0.129365 Phospholipids [cytosol] + 0.058347 Glycan pool [cytosol] + 1e-05 Minor components of biomass [cytosol] -> Body Biomass [cytosol]
   Genes: NA

6. Assembly of progeny biomass
   0.242433 Collagen [cytosol] + 1.34979 Mitochondrial protein [mitochondrion] + 4.71777 Non-mitochondrial protein [cytosol] + 0.221119 RNA (biomass) [cytosol] + 0.019129 DNA (biomass) [cytosol] + 0.152289 Phospholipids [cytosol] + 0.068686 Glycan pool [cytosol] + 1e-05 Minor components of biomass [cytosol] -> Body Biomass [cytosol]
   Genes: NA

7. Protein synthesis (cytoplasmic)
   0.324 ATP + 2.324 H2O + 2 GTP + 0.027882 L-Tyrosyl-tRNA(Tyr) + 0.012181 L-Methionyl-tRNA (Met) + 0.051284 L-Seryl-tRNA(Ser) + 0.084822 L-Aspartyl-tRNA(Asp) + 0.074691 Glycyl-tRNA(Gly) + 0.045145 L-Prolyl-tRNA(Pro) + 0.000208 L-Cysteinyl-tRNA(Cys) + 0.085568 L-Glutamyl-tRNA(Glu) + 0.026184 L-Glutaminyl-tRNA(Gln) + 0.025739 L-Asparaginyl-tRNA(Asn) + 0.042387 L-Arginyl-tRNA(Arg) + 0.007259 L-Tryptophanyl-tRNA(Trp) + 0.036544 L-Phenylalanyl-tRNA(Phe) + 0.017927 L-Histidyl-tRNA(His) + 0.052305 L-Threonyl-tRNA(Thr) + 0.079867 L-Leucyl-tRNA(Leu) + 0.052143 L-Isoleucyl-tRNA(Ile) + 0.079083 L-Lysine-tRNA (Lys) + 0.12769 L-Alanyl-tRNA(Ala) + 0.071091 L-Valyl-tRNA(Val) -> 0.324 ADP + 2.324 H+ + 2.324 Phosphate + 2 GDP + 0.027882 tRNA(Tyr) + 0.012181 tRNA(Met) + 0.051284 tRNA(Ser) + 0.084822 tRNA(Asp) + 0.074691 tRNA(Gly) + 0.045145 tRNA(Pro) + 0.000208 tRNA(Cys) + 0.085568 tRNA (Glu) + 0.026184 tRNA(Gln) + 0.025739 tRNA(Asn) + 0.042387 tRNA(Arg) + 0.007259 tRNA(Trp) + 0.036544 tRNA(Phe) + 0.017927 tRNA(His) + 0.052305 tRNA(Thr) + 0.079867 tRNA(Leu) + 0.052143 tRNA(Ile) + 0.079083 tRNA(Lys) + 0.12769 tRNA(Ala) + 0.071091 tRNA(Val) + Non-mitochondrial protein  (cytosol)
   Genes: NA

8. RNA synthesis
   0.639534 ATP + 0.406032 H2O + 0.233503 GTP + 0.228426 CTP + 0.304569 UTP -> 0.406032 ADP + 0.406032 H+ + 0.406032 Phosphate + Diphosphate + RNA (biomass)  (cytosol)
   Genes: ((F43G6.5 or T15H9.6 or Y32F6A.3) and ZC308.1 and ZK858.1) and (Y48E1A.1 and F14B4.3 and F36A4.7 and C26E6.4 and C42D4.8 and F09F7.3 and Y105E8A.23)

9. DNA synthesis
   0.368 ATP + 0.368 H2O + 0.325 dATP + 0.175 dGTP + 0.175 dCTP + 0.325 dTTP -> 0.368 ADP + 0.368 H+ + 0.368 Phosphate + Diphosphate + DNA (biomass)  (cytosol)
   Genes: Y47D3A.29 and F33H2.5 and F08B4.5 and F10C2.4 and K04C2.2 and Y57A10A.15 and (W03A3.2 or Y55B1AL.3) and Y37B11A.2 and Y53F4B.3 and F53A3.2 and F22B7.6 and T26A5.8 and R01H10.1 and F12F6.7 and (F58A4.4 or T24C4.5) and W02D9.1 and R04F11.3

10. Fatty acid conversions (Rtotal3)
   0.051607 Palmitoyl-CoA (n-C16:0CoA) + 0.033335 Tetradecanoyl-CoA (n-C14:0CoA) + 0.041849 Stearoyl-CoA (n-C18:0CoA) + 0.070249 Octadecenoyl-CoA (n-C18:1CoA) + 0.035378 linoleic coenzyme A + 0.016289 eicosatetranoyl coenzyme A + 0.026969 dihomo-gamma-linolenyl coenzyme A + 0.008687 C20:4-CoA + 0.033888 timnodonyl coenzyme A + 0.02991 Palmitoleyl-coA + 0.170938 Vaccenyl coenzyme A + 0.077813 Fatty acyl (C15:iso) coa + 0.039136 Fatty acyl (C17:iso) coa + 0.000111 cis-11,12-methyleneoctadecanoyl coa + 0.354879 cis-9,10-methylenehexadecanoyl coa + 0.008964 Fatty acyl (C24:0) coa <-> R total 3 Coenzyme A  (cytosol)
   Genes: NA

11. Fatty acid composition (TAG)
   R total 3 Coenzyme A <-> R total 4 coenzyme A  (cytosol)
   Genes: NA

12. Fatty acid composition (TAG)
   R total 3 Coenzyme A <-> R total 5 coenzyme A  (cytosol)
   Genes: NA

13. Fatty acid conversions (Rtotal)
   0.051383 Palmitoyl-CoA (n-C16:0CoA) + 0.009855 Tetradecanoyl-CoA (n-C14:0CoA) + 0.105017 Stearoyl-CoA (n-C18:0CoA) + 0.025021 Octadecenoyl-CoA (n-C18:1CoA) + 0.052693 linoleic coenzyme A + 0.099154 eicosatetranoyl coenzyme A + 0.071255 dihomo-gamma-linolenyl coenzyme A + 0.026371 C20:4-CoA + 0.233615 timnodonyl coenzyme A + 0.011369 Palmitoleyl-coA + 0.170596 Vaccenyl coenzyme A + 0.023869 Fatty acyl (C15:iso) coa + 0.030888 Fatty acyl (C17:iso) coa + 1e-05 cis-11,12-methyleneoctadecanoyl coa + 0.080196 cis-9,10-methylenehexadecanoyl coa + 0.008707 Fatty acyl (C24:0) coa <-> R total Coenzyme A  (cytosol)
   Genes: NA

14. Fatty acid composition (phospholipids)
   R total Coenzyme A <-> R total 2 coenzyme A  (cytosol)
   Genes: NA

15. Fatty acid composition (Ether-lipid acyl)
   R total Coenzyme A <-> R total 6 Coenzyme A  (cytosol)
   Genes: NA

16. Fatty acid conversions (Rtotal7)
   octadecanoate (n-C18:0) <-> R total 7  (cytosol)
   Genes: NA

17. Phospholipids assembly
   0.313361 Phosphatidylcholine + 0.015666 Lysophosphatidylcholine + 0.359139 Phosphatidylethanolamine + 0.005001 Phosphatidylserine + 0.015669 Phosphatidylinositol + 0.015672 Cardiolipin + 0.080953 Sphingomyelin + 0.108737 1-alkyl 2-acylglycerol 3-phosphoethanolamine + 0.009684 1-alkyl 2-acylglycerol 3-phosphocholine + 0.076118 1-alkenyl 2-acylglycerol 3-phosphoethanolamine plasmalogen -> Phospholipids  (cytosol)
   Genes: NA

18. Glycan pooling
   0.028141 (alpha-D-mannosyl)4-beta-D-mannosyl-diacetylchitobiosyl-L-asparagine (protein) + 0.013612 M4Gn3 + 0.015623 (N-acetyl-D-glucosaminyl-(alpha-D-mannosyl)2-beta-D-mannosyl-diacetylchitobiosyl)-L-asparagine (protein) + 0.01185 N4-{N-Acetyl-beta-D-glucosaminyl-(1,2)-alpha-D-mannosyl-(1,3)-[N-acetyl-beta-D-glucosaminyl-(1,2)-alpha-D-mannosyl-(1,6)]-beta-D-mannosyl-(1,4)-N-acetyl-beta-D-glucosaminyl-(1,4)-[alpha-L-fucosyl-(1,6)]-N-acetyl-beta-D-glucosaminyl}asparagine + 0.032462 M4Gn2 + 0.03835 MM + 0.01648 MMFuc + 0.843482 Chitin (monomer) -> 0.156518 L-Asparagine + Glycan pool  (cytosol)
   Genes: NA

19. Assembly of minor components of biomass
   Ferrocytochrome C [mitochondrion] + S-Farnesyl protein [cytosol] + S-geranylgeranyl protein [cytosol] + Protein C-terminal S-farnesyl-L-cysteine [cytosol] + 4 Peptide [cytosol] + Protein C-terminal S-geranylgeranyl-L-cysteine [cytosol] + Protein C-terminal S-farnesyl-L-cysteine methyl ester [cytosol] + Protein C-terminal S-geranylgeranyl-L-cysteine methyl ester [cytosol] + Hemeprotein [cytosol] + Iron-sulfur cluster protein [mitochondrion] -> 6 Protein-cysteine [cytosol] + Apo cytochrome C [mitochondrion] + Apohemeprotein [cytosol] + apo iron-sulfur cluster protein [mitochondrion] + Minor components of biomass [cytosol]
   Genes: NA

Subsystem: Biomass assembly